L-ornithine biosynthesis I in an organism or community that the file does not name
Subsystem of GCA_003479805.1 (dienerlab/2026_strain_course), a genome-scale metabolic model of an organism or community that the file does not name. It holds 4 reactions and 5 genes.

- 2-Oxoglutarate + N-Acetylornithine <-> L-Glutamate + 2-Acetamido-5-oxopentanoate in the cytosol. N2-Acetyl-L-ornithine:2-oxoglutarate aminotransferase (EC 2.6.1.11), encoded by QUHV01000015_1_33.
- L-Glutamate + Acetyl-CoA -> H+ + CoA + N-Acetyl-L-glutamate in the cytosol. Acetyl-CoA:L-glutamate N-acetyltransferase (EC 2.3.1.1), encoded by QUHV01000005_1_56 or QUHV01000015_1_35.
- ATP + N-Acetyl-L-glutamate <-> ADP + n-acetylglutamyl-phosphate in the cytosol. ATP:N-acetyl-L-glutamate 5-phosphotransferase (EC 2.7.2.8), encoded by QUHV01000015_1_34.
- Phosphate + NADP + 2-Acetamido-5-oxopentanoate <-> H+ + NADPH + n-acetylglutamyl-phosphate in the cytosol. N-acetyl-L-glutamate-5-semialdehyde:NADP+ 5-oxidoreductase (phosphrylating) (EC 1.2.1.38), encoded by QUHV01000015_1_36.